One subsystem of iCN718 strain model 470.2929, a genome-scale metabolic model of Acinetobacter baumannii strain 470.2929: 11 reactions and 7 genes.

reaction | equation | compartment | EC | gene rule | PMID
Erythrose 4-phosphate dehydrogenase | D-Erythrose 4-phosphate + H2O + NAD+ ⇌ 4-Phospho-D-erythronate + 2 H+ + NADH | cytosol | 1.2.1.72 | ABAYE2594 | -
Erythronate 4-phosphate (4per) dehydrogenase | 4-Phospho-D-erythronate + NAD+ ⇌ H+ + NADH + 2-Oxo-3-hydroxy-4-phosphobutanoate | cytosol | 1.1.1.290 | ABAYE0853 | -
O-Phospho-4-hydroxy-L-threonine:2-oxoglutarate aminotransferase | L-Glutamate + 2-Oxo-3-hydroxy-4-phosphobutanoate ⇌ 2-Oxoglutarate + O-Phospho-4-hydroxy-L-threonine | cytosol | 2.6.1.52 | ABAYE0877 | -
4-Hydroxy-L-threonine synthase | H2O + O-Phospho-4-hydroxy-L-threonine → 4-Hydroxy-L-threonine + Phosphate | cytosol | 4.2.3, 4.2.3.1 | ABAYE3531 | -
HT44D | H+ + NAD+ + O-Phospho-4-hydroxy-L-threonine → 3-Amino-2-oxopropyl phosphate + CO2 + NADH | cytosol | - | ABAYE0489 | -
P5PSDP | 3-Amino-2-oxopropyl phosphate + 1-deoxy-D-xylulose 5-phosphate + NAD+ → CO2 + 2 H2O + H+ + NADH + Pyridoxine 5'-phosphate + Phosphate | cytosol | - | ABAYE0945 | -
Pyridoxine 5'-phosphate oxidase | O2 + Pyridoxine 5'-phosphate → Hydrogen peroxide + Pyridoxal 5'-phosphate | cytosol | 1.4.3.5 | ABAYE0168 | -
Pyridoxal 5-phosphate phosphatase | H2O + Pyridoxal 5'-phosphate → Phosphate + Pyridoxal | cytosol | 3.1.3.74 | - | -
Pyridoxine oxidase | O2 + Pyridoxine ⇌ Hydrogen peroxide + Pyridoxal | cytosol | 1.1.3.12, 1.4.3.5 | ABAYE0168 | -
Pyridoxal oxidase | 2 H2O + Ammonium + 0.5 O2 + Pyridoxal ⇌ 2 Hydrogen peroxide + Pyridoxamine | cytosol | 1.4.3.5 | ABAYE0168 | -
Pyridoxamine 5'-phosphate oxidase | H2O + O2 + Pyridoxamine 5'-phosphate → Hydrogen peroxide + Ammonium + Pyridoxal 5'-phosphate | cytosol | 1.4.3.5 | ABAYE0168 | -

Genes: ABAYE2594, ABAYE0853, ABAYE0877, ABAYE3531, ABAYE0168, ABAYE0489, ABAYE0945

Subsystem: Vitamin B6 metabolism